One subsystem of SRR9274985.asm1 (Gibbons-Lab/2021_microbiome_course_data), a genome-scale metabolic model of an organism or community that the file does not name: 3 reactions and 4 genes.
The model file names no subsystems; reactions are grouped by the subsystem or pathway that their identifiers have in BiGG, VMH, KEGG or MetaCyc, so a group may be only a fragment of its pathway.

- ATP + Glycine + 5-Phospho-beta-D-ribosylamine ⇌ ADP + N1-(5-Phospho-D-ribosyl)glycinamide + H+ + Phosphate in the cytosol. Phosphoribosylamine---glycine ligase (EC 6.3.4.13), encoded by k141_36_25.
- ATP + 2-(Formamido)-N1-(5-phospho-D-ribosyl)acetamidine → ADP + 5-amino-1-(5-phospho-D-ribosyl)imidazole + Phosphate + H+ in the cytosol. Phosphoribosylformylglycinamidine cyclo-ligase (EC 6.3.3.1), encoded by k141_36_24.
- 5-amino-1-(5-phospho-D-ribosyl)imidazole + ATP + CO2 + H2O → 5-amino-1-(5-phospho-D-ribosyl)imidazole-4-carboxylate + ADP + 2 H+ + Phosphate in the cytosol. Phosphoribosylaminoimidazole carboxylase  ATP dependent, encoded by k141_36_31 and k141_36_32.

Subsystem: Purine metabolism (De novo)